One subsystem of lane121s003968_megahit (franciscozorrilla/soil_auxo), a genome-scale metabolic model of an organism or community that the file does not name: 3 reactions and 2 genes.
The model file names no subsystems; reactions are grouped by the subsystem or pathway that their identifiers have in BiGG, VMH, KEGG or MetaCyc, so a group may be only a fragment of its pathway.

1. ALAS
   Glycine + H+ + Succinyl-CoA <-> 5-Amino-4-oxopentanoate + CO2 + CoA  (cytosol)

2. Betaine-aldehyde dehydrogenase, EC 1.2.1.8
   Betaine aldehyde + H2O + NAD+ -> Glycine betaine + 2 H+ + NADH  (cytosol)
   Genes: k141_114_flag_0_multi_271_9910_len_363351_197
   Rhea 15305, 15306; KEGG R02565; MetaNetX MNXR96237

3. Glycine-cleavage complex, EC 1.4.4.2
   Glycine + H+ + Lipoylprotein S2X -> S Aminomethyldihydrolipoylprotein CH6NS2X + CO2  (cytosol)
   Genes: k141_172_flag_0_multi_280_9733_len_876979_56
   KEGG R03425; MetaNetX MNXR100067

Genes: k141_114_flag_0_multi_271_9910_len_363351_197, k141_172_flag_0_multi_280_9733_len_876979_56

Subsystem: Glycine, serine and threonine metabolism